One subsystem of AGORA2 Pseudomonas fluorescens A506, a genome-scale metabolic model of Pseudomonas fluorescens A506, version 2.01: 18 reactions and 26 genes.
Reactions are grouped by the subsystem they have in other AGORA2 strains.

1. ATP phosphoribosyltransferase, EC 2.4.2.17
   ATP + 5-Phospho-alpha-D-ribose 1-diphosphate => Diphosphate + 1-(5-Phosphoribosyl)-ATP  (cytoplasm)
   Genes: PFLA506_RS04400 or (PFLA506_RS02525 and unknown gene)
   MetaNetX MNXR68424

2. phosphoribosyl-ATP pyrophosphatase, EC 3.6.1.31
   H2O + 1-(5-Phosphoribosyl)-ATP => H+ + Diphosphate + 1-(5-Phosphoribosyl)-AMP  (cytoplasm)
   Genes: PFLA506_RS01835 and PFLA506_RS01830
   MetaNetX MNXR4426

3. phosphoribosyl-AMP cyclohydrolase, EC 3.5.4.19
   H2O + 1-(5-Phosphoribosyl)-AMP => 1-(5-Phosphoribosyl)-5-[(5-phosphoribosylamino)methylideneamino]imidazole-4-carboxamide  (cytoplasm)
   Genes: PFLA506_RS01830 and PFLA506_RS01835
   MetaNetX MNXR4424

4. 1-(5-phosphoribosyl)-5-[(5-phosphoribosylamino)methylideneamino)imidazole-4-carboxamide isomerase, EC 5.3.1.16
   1-(5-Phosphoribosyl)-5-[(5-phosphoribosylamino)methylideneamino]imidazole-4-carboxamide <=> 5-[(5-phospho-1-deoxyribulos-1-ylamino)methylideneamino]-1-(5-phosphoribosyl)imidazole-4-carboxamide  (cytoplasm)
   Genes: PFLA506_RS01560
   MetaNetX MNXR4439

5. Imidazole-glycerol-3-phosphate synthase, EC 2.4.2.-
   L-glutamine + 5-[(5-phospho-1-deoxyribulos-1-ylamino)methylideneamino]-1-(5-phosphoribosyl)imidazole-4-carboxamide => 5-Amino-1-(5-Phospho-D-ribosyl)imidazole-4-carboxamide + D-erythro-1-(Imidazol-4-yl)glycerol 3-phosphate + L-glutamate + H+  (cytoplasm)
   Genes: PFLA506_RS01565 and PFLA506_RS01550
   MetaNetX MNXR31741

6. imidazoleglycerol-phosphate dehydratase, EC 4.2.1.19
   D-erythro-1-(Imidazol-4-yl)glycerol 3-phosphate => H2O + 3-(Imidazol-4-yl)-2-oxopropyl phosphate  (cytoplasm)
   Genes: PFLA506_RS01545
   MetaNetX MNXR3090

7. Histidinol-phosphate aminotransferase (EC 2.6.1.9)
   2-Oxoglutarate + L-Histidinol phosphate <=> L-glutamate + 3-(Imidazol-4-yl)-2-oxopropyl phosphate  (cytoplasm)
   Genes: PFLA506_RS04410 and PFLA506_RS08385
   MetaNetX MNXR31722

8. Nforglu[c] amidohydrolase, EC 3.5.1.68
   H2O + N-Formyl-L-glutamate <=> Formate + L-glutamate  (cytoplasm)
   Genes: PFLA506_RS01750
   MetaNetX MNXR31971

9. histidinol-phosphatase, EC 3.1.3.15
   H2O + L-Histidinol phosphate => L-Histidinol + phosphate  (cytoplasm)
   Genes: PFLA506_RS00045
   MetaNetX MNXR2969

10. L-histidinol:NAD+ oxidoreductase
   L-Histidinol + NAD+ <=> H+ + L-Histidinal + NADH  (cytoplasm)
   Genes: PFLA506_RS04405
   MetaNetX MNXR58251

11. L-histidinal:NAD+ oxidoreductase
   H2O + L-Histidinal + NAD+ => 2 H+ + L-histidine + NADH  (cytoplasm)
   Genes: PFLA506_RS04405
   MetaNetX MNXR59227

12. Histidase, EC 4.3.1.3
   L-histidine => Ammonium + Urocanate  (cytoplasm)
   Genes: PFLA506_RS01735 or PFLA506_RS01730
   MetaNetX MNXR83116

13. Urocanase, EC 4.2.1.49
   H2O + Urocanate => 4-Imidazolone-5-propanoate  (cytoplasm)
   Genes: PFLA506_RS01705
   KEGG R02914; MetaNetX MNXR105150

14. Imidazolonepropionase, EC 3.5.2.7
   4-Imidazolone-5-propanoate + H2O => N-Formimidoyl-L-glutamate + H+  (cytoplasm)
   Genes: PFLA506_RS01745
   Rhea 23663; KEGG R02288; MetaNetX MNXR100896

15. formimidoylglutamase, EC 3.5.3.8
   N-Formimidoyl-L-glutamate + H2O + H+ => Formamide + L-glutamate  (cytoplasm)
   MetaNetX MNXR33152

16. N-Formimino-L-glutamate iminohydrolase, EC 3.5.3.8
   N-Formimidoyl-L-glutamate + H2O + H+ <=> N-Formyl-L-glutamate + Ammonium  (cytoplasm)
   Genes: PFLA506_RS01690
   MetaNetX MNXR93753

17. Imidazole Acetaldeyde Dehydrogenase, EC 1.2.1.3
   H2O + imidazole-4-acetaldehyde + NAD+ => 2 H+ + imidazol-4-ylacetate + NADH  (cytoplasm)
   Genes: PFLA506_RS12530 or PFLA506_RS26445 or PFLA506_RS13140 or PFLA506_RS26000 or PFLA506_RS25145 or PFLA506_RS23405
   Rhea 31062; KEGG R04065; MetaNetX MNXR95745

18. iad[c] amidohydrolase, EC 3.5.1.4
   H2O + Indole-3-acetamide => indole-3-acetate + Ammonium  (cytoplasm)
   Genes: PFLA506_RS21530 or PFLA506_RS24215
   MetaNetX MNXR81679

Genes: PFLA506_RS04400, PFLA506_RS02525, PFLA506_RS01735, PFLA506_RS01730, PFLA506_RS04405, PFLA506_RS00045, PFLA506_RS04410, PFLA506_RS08385, PFLA506_RS01565, PFLA506_RS01550, PFLA506_RS01545, PFLA506_RS12530, PFLA506_RS26445, PFLA506_RS13140, PFLA506_RS26000, PFLA506_RS25145, PFLA506_RS23405, PFLA506_RS21530, PFLA506_RS24215, PFLA506_RS01745, PFLA506_RS01690, PFLA506_RS01750, PFLA506_RS01830, PFLA506_RS01835, PFLA506_RS01560, PFLA506_RS01705

Subsystem: Histidine metabolism